# Viral life cycle - HIV-1 - Providencia stuartii 2017-45-35
KEGG pathway ptha03250
Organism: Providencia stuartii 2017-45-35 (Prokaryotes > Bacteria > Enterobacteria > Providencia)
Genes are placed on KEGG's reference pathway by orthology. The organism may not use every step.
Class: Genetic Information Processing > Information processing in viruses

Genes
* ppiA (OI982_14240): peptidylprolyl isomerase A [K03767; EC 5.2.1.8]
